SRR9220244.asm1 (Gibbons-Lab/2021_microbiome_course_data): Alanine and Aspartate Metabolism
Organism: an organism or community that the file does not name
10 reactions and 20 genes.
The model file names no subsystems; reactions are grouped by the subsystem or pathway that their identifiers have in BiGG, VMH, KEGG or MetaCyc, so a group may be only a fragment of its pathway.

1. Alanine racemase, EC 5.1.1.1
   L-Alanine ⇌ D-Alanine  (cytosol)
   Genes: k141_21_22 or k141_23_22 or k141_72_20
   Rhea 20249, 20250; KEGG R00401; MetaNetX MNXR95693

2. D-Amino acid dehydrogenase, EC 1.4.99.1
   D-Alanine + Flavin adenine dinucleotide oxidized + H2O → Flavin adenine dinucleotide reduced + Ammonium + Pyruvate  (cytosol)
   Genes: k141_21_21
   MetaNetX MNXR97073

3. L-alanine transaminase, EC 2.6.1.2
   2-Oxoglutarate + L-Alanine ⇌ L-Glutamate + Pyruvate  (cytosol)
   Genes: k141_130_103 or k141_141_4 or k141_196_27
   Rhea 19453, 19454; KEGG R00258; MetaNetX MNXR95698

4. Aspartate transaminase, EC 2.6.1.1
   2-Oxoglutarate + L-Aspartate ⇌ L-Glutamate + Oxaloacetate  (cytosol)
   Genes: k141_130_103 or k141_141_4 or k141_196_27 or k141_22_20 or k141_243_75 or k141_257_60 or k141_4_28 or k141_72_19
   Rhea 21824, 21825; KEGG R00355; MetaNetX MNXR96079

5. L-asparaginase, EC 3.5.1.1, 3.5.1.38, 3.5.5.4
   L-Asparagine + H2O → L-Aspartate + Ammonium  (periplasm)
   Genes: k141_23_13 or k141_90_75
   Rhea 21016, 21017; KEGG R00485; MetaNetX MNXR96056

6. L-asparaginase, EC 3.5.1.1, 3.5.1.38, 3.5.5.4
   L-Asparagine + H2O → L-Aspartate + Ammonium  (cytosol)
   Genes: k141_132_9 or k141_197_50 or k141_23_13 or k141_90_75
   Rhea 21016, 21017; KEGG R00485; MetaNetX MNXR96056

7. Asparagine synthase (glutamine-hydrolysing), EC 6.3.5.4
   L-Aspartate + ATP + L-Glutamine + H2O → AMP + L-Asparagine + L-Glutamate + H+ + Diphosphate  (cytosol)
   Genes: k141_132_9 or k141_260_28
   Rhea 12228, 12229; KEGG R00578; MetaNetX MNXR96059

8. Asparagine synthetase, EC 6.3.1.1, 6.3.5.4
   L-Aspartate + ATP + Ammonium → AMP + L-Asparagine + H+ + Diphosphate  (cytosol)
   Genes: k141_208_3 or k141_23_13 or k141_260_28
   Rhea 11372, 11373; KEGG R00483; MetaNetX MNXR96060

9. L-aspartate oxidase, EC 1.4.3.16, 1.4.3.2
   L-Aspartate + H2O + O2 → Hydrogen peroxide + Ammonium + Oxaloacetate  (cytosol)
   Genes: k141_268_55
   Rhea 19025, 19026; KEGG R00357; MetaNetX MNXR96088

10. L-aspartase, EC 4.3.1.1
   L-Aspartate → Fumarate + Ammonium  (cytosol)
   Genes: k141_39_62
   Rhea 16601, 16602; KEGG R00490; MetaNetX MNXR96099

Genes: k141_21_22, k141_23_22, k141_72_20, k141_130_103, k141_141_4, k141_196_27, k141_132_9, k141_197_50, k141_23_13, k141_90_75, k141_260_28, k141_208_3, k141_268_55, k141_39_62, k141_22_20, k141_243_75, k141_257_60, k141_4_28, k141_72_19, k141_21_21